HOT1A3_2OrMore_gapfill_model_SEED_model (wosnat/HOT1A3-model): One carbon pool by folate
Organism: an organism or community that the file does not name
14 reactions and 8 genes.
The model file names no subsystems; reactions are grouped by the subsystem or pathway that their identifiers have in BiGG, VMH, KEGG or MetaCyc, so a group may be only a fragment of its pathway.

1. 5-methyltetrahydrofolate:NADP+ oxidoreductase (rxn00910_c0), EC 1.5.1.20
   NADP + 5-Methyltetrahydrofolate ⇌ NADPH + H+ + 5-10-Methylenetetrahydrofolate  (cytosol_0)
   Genes: ACZ81_RS17710

2. 5,10-methylenetetrahydrofolate:NADP+ oxidoreductase (rxn00907_c0), EC 1.5.1.5
   NADP + 5-10-Methylenetetrahydrofolate ⇌ NADPH + 5-10-Methenyltetrahydrofolate  (cytosol_0)
   Genes: ACZ81_RS13385

3. 5,10-Methenyltetrahydrofolate 5-hydrolase(decyclizing) (rxn01211_c0), EC 3.5.4.9
   H2O + 5-10-Methenyltetrahydrofolate ⇌ H+ + 10-Formyltetrahydrofolate  (cytosol_0)
   Genes: ACZ81_RS13385

4. 10-Formyltetrahydrofolate:L-methionyl-tRNA N-formyltransferase (rxn06538_c0), EC 2.1.2.9
   10-Formyltetrahydrofolate + L-Methionyl-tRNA ⇌ H+ + Tetrahydrofolate + N-Formylmethionyl-tRNA  (cytosol_0)
   Genes: ACZ81_RS00095

5. rxn03005 (rxn03005_c0), EC 2.1.2.2
   2 H+ + Tetrahydrofolate + N-Formyl-GAR ⇌ H2O + 5-10-Methenyltetrahydrofolate + GAR  (cytosol_0)
   Genes: ACZ81_RS10825

6. S Aminomethyldihydrolipoylprotein 6S tetrahydrofolate aminomethyltransferase ammonia forming (rxn01652_c0), EC 2.1.2.10
   H2O + 5-10-Methenyltetrahydrofolate ⇌ H+ + 5-Formyltetrahydrofolate  (cytosol_0)
   Genes: ACZ81_RS14470

7. 5-Formyltetrahydrofolate cyclo-ligase (ADP-forming) (rxn01653_c0), EC 6.3.3.2
   ATP + 5-Formyltetrahydrofolate → ADP + Phosphate + 5-10-Methenyltetrahydrofolate  (cytosol_0)
   Genes: ACZ81_RS14585

8. 5,6,7,8-Tetrahydrofolate:NAD+ oxidoreductase (rxn14120_c0), EC 1.5.1.3
   2 NAD + Tetrahydrofolate ⇌ 2 NADH + 2 H+ + Folate  (cytosol_0)
   Genes: ACZ81_RS02710

9. Dihydrofolate:NAD+ oxidoreductase (rxn01601_c0), EC 1.5.1.3
   NAD + Dihydrofolate ⇌ NADH + H+ + Folate  (cytosol_0)
   Genes: ACZ81_RS02710

10. Dihydrofolate:NADP+ oxidoreductase (rxn01602_c0), EC 1.5.1.3
   NADP + Dihydrofolate ⇌ NADPH + H+ + Folate  (cytosol_0)
   Genes: ACZ81_RS02710

11. 5 6 7 8 tetrahydrofolate NADP plus oxidoreductase (rxn12649_c0), EC 1.5.1.3
   2 NADPH + 2 H+ + Folate ⇌ 2 NADP + Tetrahydrofolate  (cytosol_0)
   Genes: ACZ81_RS02710

12. 5,6,7,8-Tetrahydrofolate:NAD+ oxidoreductase (rxn00684_c0), EC 1.5.1.3
   NAD + Tetrahydrofolate ⇌ NADH + H+ + Dihydrofolate  (cytosol_0)
   Genes: ACZ81_RS02710 or ACZ81_RS18150

13. 5,6,7,8-Tetrahydrofolate:NADP+ oxidoreductase (rxn00686_c0), EC 1.5.1.3
   NADP + Tetrahydrofolate ⇌ NADPH + H+ + Dihydrofolate  (cytosol_0)
   Genes: ACZ81_RS18150 or ACZ81_RS02710

14. 5-methyltetrahydrofolate:NAD+ oxidoreductase (rxn04954_c0), EC 1.5.1.20
   NAD + 5-Methyltetrahydrofolate ⇌ NADH + H+ + 5-10-Methylenetetrahydrofolate  (cytosol_0)
   Genes: ACZ81_RS17710